Pathway: Biosynthesis of various antibiotics - Staphylococcus pseudintermedius ED99
KEGG pathway sdt00998
Organism: Staphylococcus pseudintermedius ED99 (Prokaryotes > Bacteria > Bacilli > Staphylococcus)
Projected from a reference pathway through KEGG orthologs, so not all of it need apply to this organism.
Class: Metabolism > Biosynthesis of other secondary metabolites

Reactions
Anthraniloyl-CoA => 2-Methylquinolin-4-ol. Anthraniloyl-CoA + 2 Malonyl-CoA <=> 2-Methylquinolin-4-ol + 3 CO2 + 3 CoA (R12049, EC 2.3.1.-). Catalysed by acyl carrier protein: acpP (SPSE_1568).
O-Phospho-L-serine => N-[(2S)-2-Amino-2-carboxyethyl]-L-glutamate. O-Phospho-L-serine + L-Glutamate <=> N-[(2S)-2-Amino-2-carboxyethyl]-L-glutamate + Orthophosphate (R11705, EC 2.5.1.140). Catalysed by N-(2-amino-2-carboxyethyl)-L-glutamate synthase: sbnA (SPSE_2124).
N-[(2S)-2-Amino-2-carboxyethyl]-L-glutamate => L-2,3-Diaminopropanoate. N-[(2S)-2-Amino-2-carboxyethyl]-L-glutamate + NAD+ + H2O <=> 2-Oxoglutarate + L-2,3-Diaminopropanoate + NADH + H+ (R11655, EC 1.5.1.51). Catalysed by N-[(2S)-2-amino-2-carboxyethyl]-L-glutamate dehydrogenase: sbnB (SPSE_2123).
